Biotin metabolism in Pseudomonas aeruginosa PAO1
Subsystem of simulation_71 (FioSysBio/findtargetsweb), a genome-scale metabolic model of Pseudomonas aeruginosa PAO1. It holds 6 reactions and 4 genes.
The model file names no subsystems; reactions are grouped by the subsystem or pathway that their identifiers have in BiGG, VMH, KEGG or MetaCyc, so a group may be only a fragment of its pathway.

- L-Alanine + H+ + Pimeloyl-CoA → CoA + CO2 + 8-Amino-7-oxononanoate in the cytoplasm. 8-amino-7-oxononanoate synthase (EC 2.3.1.47), encoded by bioF.
- S-Adenosyl-L-methionine + 8-Amino-7-oxononanoate → 7-8-Diaminononanoate + S-Adenosyl-4-methylthio-2-oxobutanoate in the cytoplasm. adenosylmethionine-8-amino-7-oxononanoate transaminase (EC 2.6.1.62), encoded by bioA.
- 7-8-Diaminononanoate + S-Adenosyl-4-methylthio-2-oxobutanoate → S-Adenosyl-L-methionine + 8-Amino-7-oxononanoate in the cytoplasm. adenosylmethionine-8-amino-7-oxononanoate transaminase (EC 2.6.1.62), encoded by bioA.
- ATP + CO2 + 7-8-Diaminononanoate → ADP + Phosphate + 3 H+ + Dethiobiotin in the cytoplasm. dethiobiotin synthase (EC 6.3.3.3), encoded by bioD.
- ATP + H+ + BIOT → PPi + Biotinyl-5-AMP in the cytoplasm. Biotin:CoA ligase (AMP-forming) (EC 6.2.1.11, 6.3.4.10, 6.3.4.11), encoded by birA. Closed in the default model.
- PPi + Biotinyl-5-AMP → ATP + H+ + BIOT in the cytoplasm. Biotin:CoA ligase (AMP-forming) (EC 6.2.1.11, 6.3.4.10, 6.3.4.11), encoded by birA.

Genes: bioA, bioF, bioD, birA